One subsystem of AGORA2 Staphylococcus aureus subsp aureus IS 122, a genome-scale metabolic model of Staphylococcus aureus subsp aureus IS 122, version 2.01: 12 reactions and 9 genes.

- 5-amino-1-(5-phospho-D-ribosyl)imidazole + Water → 4-Amino-5-hydroxymethyl-2-methylpyrimidine + glycolaldehyde + 0.5 O2 + hydrogenphosphate in the cytosol. 4-amino-5-hydroxymethyl-2-methylpyrimidine synthetase, no gene assigned. MetaNetX MNXR80464.
- 4-Amino-5-hydroxymethyl-2-methylpyrimidine + ATP → 4-Amino-2-methyl-5-phosphomethylpyrimidine + ADP + proton in the cytosol. hydroxymethylpyrimidine kinase (ATP) (EC 2.7.1.49), encoded by IS122_RS16200. MetaNetX MNXR2985.
- 4-Amino-2-methyl-5-phosphomethylpyrimidine + ATP → 2-Methyl-4-amino-5-hydroxymethylpyrimidine diphosphate + ADP in the cytosol. phosphomethylpyrimidine kinase (EC 2.7.4.7), encoded by 904783.3.2376_18.peg. MetaNetX MNXR69768.
- 2-Methyl-4-amino-5-hydroxymethylpyrimidine diphosphate + 4-Methyl-5-(2-phosphoethyl)-thiazole + proton → Diphosphate + Thiamin monophosphate in the cytosol. thiamine-phosphate diphosphorylase (EC 2.5.1.3), encoded by IS122_RS16210. MetaNetX MNXR55960.
- Water + Thiamin monophosphate → hydrogenphosphate + Thiamin in the cytosol. Thiamin Phosphatase (EC 3.1.3.1, 3.1.3.100, 3.1.3.2), no gene assigned. KEGG R02135; MetaNetX MNXR104823.
- ATP + Thiamin → AMP + proton + Thiamine diphosphate in the cytosol. Thiamin Pyrophosphokinase (Ec 2.7.6.2), encoded by IS122_RS15645. KEGG R00619; MetaNetX MNXR104886.
- Water + Thiamin → 4-Amino-5-hydroxymethyl-2-methylpyrimidine + 4-Methyl-5-(2-hydroxyethyl)-thiazole + proton in the cytosol. thiaminase (EC 3.5.99.2), encoded by IS122_RS16195. MetaNetX MNXR5106.
- 4-Methyl-5-(2-hydroxyethyl)-thiazole + ATP → 4-Methyl-5-(2-phosphoethyl)-thiazole + ADP + proton in the cytosol. hydroxyethylthiazole kinase (EC 2.7.1.50), encoded by IS122_RS16205. MetaNetX MNXR2946.
- 2-Methyl-4-amino-5-hydroxymethylpyrimidine diphosphate + 4-Methyl-5-[2-(phosphonooxy)ethyl]-1,3-thiazole-2-carboxylate + 2 proton ⇌ Carbon dioxide + Diphosphate + Thiamin monophosphate in the cytosol. Thiamine-phosphate diphosphorylase, encoded by 904783.3.2378_5.peg.
- 5-amino-1-(5-phospho-D-ribosyl)imidazole + Water + Nicotinamide adenine dinucleotide → 4-Amino-2-methyl-5-phosphomethylpyrimidine + 2 Formate + 3 proton + Nicotinamide adenine dinucleotide - reduced in the cytosol. 4-amino-2-methyl-5-phosphomethylpyrimidine synthetase, no gene assigned. MetaNetX MNXR68362.
- Adenylyl-[ThiS protein] + S-sulfanylcysteine-[IscS protein] + Nicotinamide adenine dinucleotide phosphate - reduced ⇌ AMP + HS-[IscS protein] + Nicotinamide adenine dinucleotide phosphate + Thiocarboxy-[ThiS protein] in the cytosol. tRNA uracil 4-sulfurtransferase, encoded by 904783.3.478_15.peg.
- ATP + L-cysteine + 1-deoxy-D-xylulose 5-phosphate + L-tyrosine → 4-Hydroxy-benzyl alcohol + 4-Methyl-5-(2-phosphoethyl)-thiazole + L-alanine + AMP + Carbon dioxide + Water + proton + Diphosphate in the cytosol. thiazole phosphate synthesis, encoded by unknown genes and IS122_RS05855 and unknown gene. MetaNetX MNXR69971.

Subsystem: Thiamine metabolism